One subsystem of Gut microbiome atlas model msp_0659, a genome-scale metabolic model of Caecibacter massiliensis == Megasphaera hexanoica (metagenomic species pangenome msp_0659): 7 reactions.
The model file names no subsystems; reactions are grouped by the subsystem or pathway that their identifiers have in BiGG, VMH, KEGG or MetaCyc, so a group may be only a fragment of its pathway.

reaction | equation | compartment | EC | gene rule | PMID
rxn03644 | D-arabino-6-Phospho-hex-3-ulose ⇌ D-fructose-6-phosphate | cytosol | 5.-.-.- | - | -
ATP:D-fructose-6-phosphate 1-phosphotransferase | ATP + D-fructose-6-phosphate → ADP + D-fructose-1,6-bisphosphate | cytosol | 2.7.1.11 | - | -
D-Fructose-1,6-bisphosphate 1-phosphohydrolase | H2O + D-fructose-1,6-bisphosphate → Phosphate + H+ + D-fructose-6-phosphate | cytosol | 3.1.3.11 | - | -
D-Fructose-1,6-bisphosphate D-glyceraldehyde-3-phosphate-lyase | D-fructose-1,6-bisphosphate ⇌ Glycerone-phosphate + Glyceraldehyde3-phosphate | cytosol | 4.1.2.13 | - | -
Hydrogen:(acceptor) oxidoreductase | Coenzyme F420 + H2 → Reduced coenzyme F420 | cytosol | 1.12.98.1 | - | -
rxn07849 | H2O + Formylmethanofuran ⇌ Formate + Methanofuran | cytosol | 1.2.99.5 | - | -
Formate:NADP+ oxidoreductase | NADP + Formate → NADPH + CO2 | cytosol | 1.2.1.43 | - | -

Subsystem: Methane metabolism